AGORA2 Escherichia coli KTE189: Transport, periplasmatic (part 1 of 6)
Organism: Escherichia coli KTE189
1138 reactions.

- 1,5-Diaminopentane [extracellular space] <=> 1,5-Diaminopentane [periplasm]. 1,5-Diaminopentane diffusion extracellular to periplasm, no gene assigned.
- 1,5-Diaminopentane [cytosol] + H+ [periplasm] + L-lysine [periplasm] <=> 1,5-Diaminopentane [periplasm] + H+ [cytosol] + L-lysine [cytosol]. Lysine/Cadaverine antiporter, periplasmatic, no gene assigned.
- H+ [periplasm] + L-lysine [periplasm] <=> H+ [cytosol] + L-lysine [cytosol]. L-lysine reversible transport via proton symport, periplasmatic, no gene assigned.
- H+ [periplasm] + L-lysine [cytosol] => H+ [cytosol] + L-lysine [periplasm]. L-lysine transport out via proton antiport (cytoplasm to extracellular), periplasmatic, no gene assigned.
- L-lysine [extracellular space] <=> L-lysine [periplasm]. L-lysine diffusion extracellular to periplasm, no gene assigned.
- 1,5-Diaminopentane [cytosol] => 1,5-Diaminopentane [periplasm]. 1,5-Diaminopentane (cadaverine) export, periplasmatic, no gene assigned.
- 1-hydroxy S-ibuprofen-glucuronide [extracellular space] <=> 1-hydroxy S-ibuprofen-glucuronide [periplasm]. 1-hydroxy S-ibuprofen-glucuronide diffusion extracellular to periplasm, no gene assigned.
- 1-hydroxy S-ibuprofen-glucuronide [periplasm] + H+ [periplasm] => 1-hydroxy S-ibuprofen-glucuronide [cytosol] + H+ [cytosol]. Glucuronate transport in via proton symport (in),1-hydroxy S-ibuprofen-glucuronide, periplasmatic, no gene assigned.
- 1-hydroxy S-ibuprofen [cytosol] => 1-hydroxy S-ibuprofen [periplasm]. beta-glucuronidase reaction product export,1-hydroxy S-ibuprofen, periplasmatic, no gene assigned.
- 1-hydroxy S-ibuprofen [extracellular space] <=> 1-hydroxy S-ibuprofen [periplasm]. 1-hydroxy S-ibuprofen diffusion extracellular to periplasm, no gene assigned.
- 1-OH-midazolam-glucuronide [extracellular space] <=> 1-OH-midazolam-glucuronide [periplasm]. 1-OH-midazolam-glucuronide diffusion extracellular to periplasm, no gene assigned.
- 1-OH-midazolam-glucuronide [periplasm] + H+ [periplasm] => 1-OH-midazolam-glucuronide [cytosol] + H+ [cytosol]. Glucuronate transport in via proton symport 1-OH-midazolam-glucuronide, periplasmatic, no gene assigned.
- 1-OH-midazolam [cytosol] => 1-OH-midazolam [periplasm]. beta-glucuronidase reaction product export 1-OH-midazolam, periplasmatic, no gene assigned.
- 1-OH-midazolam [extracellular space] <=> 1-OH-midazolam [periplasm]. 1-OH-midazolam diffusion extracellular to periplasm, no gene assigned.
- 2-Dehydro-3-deoxy-D-gluconate [extracellular space] <=> 2-Dehydro-3-deoxy-D-gluconate [periplasm]. 2-Dehydro-3-deoxy-D-gluconate diffusion extracellular to periplasm, no gene assigned.
- 2-Dehydro-3-deoxy-D-gluconate [periplasm] + H+ [periplasm] <=> 2-Dehydro-3-deoxy-D-gluconate [cytosol] + H+ [cytosol]. 2-dehydro-3-deoxy-D-gluconate transport via proton symport, reversible, periplasmatic, no gene assigned.
- 2-Demethylmenaquinone 8 [extracellular space] <=> 2-Demethylmenaquinone 8 [periplasm]. 2-Demethylmenaquinone 8 diffusion extracellular to periplasm, no gene assigned.
- 2-Demethylmenaquinone 8 [periplasm] + ATP [cytosol] + H2O [cytosol] => 2-Demethylmenaquinone 8 [cytosol] + ADP [cytosol] + H+ [cytosol] + phosphate [cytosol]. 2-Demethylmenaquinone 8 uptake via ABC transporter, periplasmatic, no gene assigned.
- 2-hydroxy-atorvastatin-acyl-glucuronide [extracellular space] <=> 2-hydroxy-atorvastatin-acyl-glucuronide [periplasm]. 2-hydroxy-atorvastatin-acyl-glucuronide diffusion extracellular to periplasm, no gene assigned.
- 2-hydroxy-atorvastatin-acyl-glucuronide [periplasm] + H+ [periplasm] => 2-hydroxy-atorvastatin-acyl-glucuronide [cytosol] + H+ [cytosol]. Glucuronate transport in via proton symport 2-hydroxy-atorvastatin-acyl-glucuronide, periplasmatic, no gene assigned.
- 2-hydroxy-atorvastatin-acid / ortho-hydroxy-atorvastatin acid [cytosol] => 2-hydroxy-atorvastatin-acid / ortho-hydroxy-atorvastatin acid [periplasm]. beta-glucuronidase reaction product export 2-hydroxy-atorvastatin-acid / ortho-hydroxy-atorvastatin acid, periplasmatic, no gene assigned.
- 2-hydroxy-atorvastatin-acid / ortho-hydroxy-atorvastatin acid [extracellular space] <=> 2-hydroxy-atorvastatin-acid / ortho-hydroxy-atorvastatin acid [periplasm]. 2-hydroxy-atorvastatin-acid / ortho-hydroxy-atorvastatin acid diffusion extracellular to periplasm, no gene assigned.
- 2-hydroxy-atorvastatin-lactone-glucuronide [extracellular space] <=> 2-hydroxy-atorvastatin-lactone-glucuronide [periplasm]. 2-hydroxy-atorvastatin-lactone-glucuronide diffusion extracellular to periplasm, no gene assigned.
- 2-hydroxy-atorvastatin-lactone-glucuronide [periplasm] + H+ [periplasm] => 2-hydroxy-atorvastatin-lactone-glucuronide [cytosol] + H+ [cytosol]. Glucuronate transport in via proton symport 2-hydroxy-atorvastatin-lactone-glucuronide, periplasmatic, no gene assigned.
- 2-hydroxy-atorvastatin-lactone / ortho-hydroxy-atorvastatin lactone [cytosol] => 2-hydroxy-atorvastatin-lactone / ortho-hydroxy-atorvastatin lactone [periplasm]. beta-glucuronidase reaction product export 2-hydroxy-atorvastatin-lactone / ortho-hydroxy-atorvastatin lactone, periplasmatic, no gene assigned.
- 2-hydroxy-atorvastatin-lactone / ortho-hydroxy-atorvastatin lactone [extracellular space] <=> 2-hydroxy-atorvastatin-lactone / ortho-hydroxy-atorvastatin lactone [periplasm]. 2-hydroxy-atorvastatin-lactone / ortho-hydroxy-atorvastatin lactone diffusion extracellular to periplasm, no gene assigned.
- 2-hydroxy S-ibuprofen-glucuronide [extracellular space] <=> 2-hydroxy S-ibuprofen-glucuronide [periplasm]. 2-hydroxy S-ibuprofen-glucuronide diffusion extracellular to periplasm, no gene assigned.
- 2-hydroxy S-ibuprofen-glucuronide [periplasm] + H+ [periplasm] => 2-hydroxy S-ibuprofen-glucuronide [cytosol] + H+ [cytosol]. Glucuronate transport in via proton symport (in),2-hydroxy S-ibuprofen-glucuronide, periplasmatic, no gene assigned.
- 2-hydroxy-S-ibuprofen [cytosol] => 2-hydroxy-S-ibuprofen [periplasm]. beta-glucuronidase reaction product export,2-hydroxy-S-ibuprofen, periplasmatic, no gene assigned.
- 2-hydroxy-S-ibuprofen [extracellular space] <=> 2-hydroxy-S-ibuprofen [periplasm]. 2-hydroxy-S-ibuprofen diffusion extracellular to periplasm, no gene assigned.
- 2-Hydroxyphenylacetate [extracellular space] <=> 2-Hydroxyphenylacetate [periplasm]. 2-Hydroxyphenylacetate diffusion extracellular to periplasm, no gene assigned.
- 2-Hydroxyphenylacetate [periplasm] + H+ [periplasm] <=> 2-Hydroxyphenylacetate [cytosol] + H+ [cytosol]. 2-Hydroxyphenylacetate transport in via proton symport reversible, periplasmatic, no gene assigned.
- 2-Oxobutanoate [extracellular space] <=> 2-Oxobutanoate [periplasm]. 2-Oxobutanoate diffusion extracellular to periplasm, no gene assigned.
- 2-Oxobutanoate [periplasm] + H+ [periplasm] <=> 2-Oxobutanoate [cytosol] + H+ [cytosol]. 2-Oxobutanoate transport via proton symport, reversible, periplasmatic, no gene assigned.
- 2-Hydroxy Carbamazepine Glucuronide [extracellular space] <=> 2-Hydroxy Carbamazepine Glucuronide [periplasm]. 2-Hydroxy Carbamazepine Glucuronide diffusion extracellular to periplasm, no gene assigned.
- 2-Hydroxy Carbamazepine Glucuronide [periplasm] + H+ [periplasm] => 2-Hydroxy Carbamazepine Glucuronide [cytosol] + H+ [cytosol]. Glucuronate transport in via proton symport 2-Hydroxy Carbamazepine Glucuronide, periplasmatic, no gene assigned.
- 2-Hydroxycarbamazepine [cytosol] => 2-Hydroxycarbamazepine [periplasm]. beta-glucuronidase reaction product export 2-Hydroxycarbamazepine, periplasmatic, no gene assigned.
- 2-Hydroxycarbamazepine [extracellular space] <=> 2-Hydroxycarbamazepine [periplasm]. 2-Hydroxycarbamazepine diffusion extracellular to periplasm, no gene assigned.
- 2-Hydroxymetronidazole Glucuronide [extracellular space] <=> 2-Hydroxymetronidazole Glucuronide [periplasm]. 2-Hydroxymetronidazole Glucuronide diffusion extracellular to periplasm, no gene assigned.
- 2-Hydroxymetronidazole Glucuronide [periplasm] + H+ [periplasm] => 2-Hydroxymetronidazole Glucuronide [cytosol] + H+ [cytosol]. Glucuronate transport in via proton symport 2-Hydroxymetronidazole Glucuronide, periplasmatic, no gene assigned.
- 2-Hydroxymetronidazole [cytosol] => 2-Hydroxymetronidazole [periplasm]. beta-glucuronidase reaction product export 2-Hydroxymetronidazole, periplasmatic, no gene assigned.
- 2-Hydroxymetronidazole [extracellular space] <=> 2-Hydroxymetronidazole [periplasm]. 2-Hydroxymetronidazole diffusion extracellular to periplasm, no gene assigned.
- L-dopa [extracellular space] <=> L-dopa [periplasm]. L-dopa diffusion extracellular to periplasm, no gene assigned.
- L-dopa [periplasm] + Dopamine [cytosol] <=> L-dopa [cytosol] + Dopamine [periplasm]. L-Dopa/Dopamine antiport, periplasmatic, no gene assigned.
- Dopamine [extracellular space] <=> Dopamine [periplasm]. Dopamine diffusion extracellular to periplasm, no gene assigned.
- 3-hydroxy S-ibuprofen-glucuronide [extracellular space] <=> 3-hydroxy S-ibuprofen-glucuronide [periplasm]. 3-hydroxy S-ibuprofen-glucuronide diffusion extracellular to periplasm, no gene assigned.
- 3-hydroxy S-ibuprofen-glucuronide [periplasm] + H+ [periplasm] => 3-hydroxy S-ibuprofen-glucuronide [cytosol] + H+ [cytosol]. Glucuronate transport in via proton symport (in),3-hydroxy S-ibuprofen-glucuronide, periplasmatic, no gene assigned.
- 3-hydroxy S-ibuprofen [cytosol] => 3-hydroxy S-ibuprofen [periplasm]. beta-glucuronidase reaction product export,3-hydroxy S-ibuprofen, periplasmatic, no gene assigned.
- 3-hydroxy S-ibuprofen [extracellular space] <=> 3-hydroxy S-ibuprofen [periplasm]. 3-hydroxy S-ibuprofen diffusion extracellular to periplasm, no gene assigned.
- 3-methoxy-acetaminophen [cytosol] => 3-methoxy-acetaminophen [periplasm]. beta-glucuronidase reaction product export 3-methoxy-acetaminophen, periplasmatic, no gene assigned.
- 3-methoxy-acetaminophen [extracellular space] <=> 3-methoxy-acetaminophen [periplasm]. 3-methoxy-acetaminophen diffusion extracellular to periplasm, no gene assigned.
- 3-Hydroxy Carbamazepine Glucuronide [extracellular space] <=> 3-Hydroxy Carbamazepine Glucuronide [periplasm]. 3-Hydroxy Carbamazepine Glucuronide diffusion extracellular to periplasm, no gene assigned.
- 3-Hydroxy Carbamazepine Glucuronide [periplasm] + H+ [periplasm] => 3-Hydroxy Carbamazepine Glucuronide [cytosol] + H+ [cytosol]. Glucuronate transport in via proton symport 3-Hydroxy Carbamazepine Glucuronide, periplasmatic, no gene assigned.
- 3-Hydroxycarbamazepine [cytosol] => 3-Hydroxycarbamazepine [periplasm]. beta-glucuronidase reaction product export 3-Hydroxycarbamazepine, periplasmatic, no gene assigned.
- 3-Hydroxycarbamazepine [extracellular space] <=> 3-Hydroxycarbamazepine [periplasm]. 3-Hydroxycarbamazepine diffusion extracellular to periplasm, no gene assigned.
- 3-Hydroxydesloratadine Glucuronide [extracellular space] <=> 3-Hydroxydesloratadine Glucuronide [periplasm]. 3-Hydroxydesloratadine Glucuronide diffusion extracellular to periplasm, no gene assigned.
- 3-Hydroxydesloratadine Glucuronide [periplasm] + H+ [periplasm] => 3-Hydroxydesloratadine Glucuronide [cytosol] + H+ [cytosol]. Glucuronate transport in via proton symport 3-Hydroxydesloratadine Glucuronide, periplasmatic, no gene assigned.
- 3-Hydroxydesloratadine [cytosol] => 3-Hydroxydesloratadine [periplasm]. beta-glucuronidase reaction product export 3-Hydroxydesloratadine, periplasmatic, no gene assigned.
- 3-Hydroxydesloratadine [extracellular space] <=> 3-Hydroxydesloratadine [periplasm]. 3-Hydroxydesloratadine diffusion extracellular to periplasm, no gene assigned.
- 3-Hydroxy N-Desethylamiodarone Glucuronide (3-Hydroxy_MDEA_Glc) (M15) [extracellular space] <=> 3-Hydroxy N-Desethylamiodarone Glucuronide (3-Hydroxy_MDEA_Glc) (M15) [periplasm]. 3-Hydroxy N-Desethylamiodarone Glucuronide (3-Hydroxy_MDEA_Glc) (M15) diffusion extracellular to periplasm, no gene assigned.
- 3-Hydroxy N-Desethylamiodarone Glucuronide (3-Hydroxy_MDEA_Glc) (M15) [periplasm] + H+ [periplasm] => 3-Hydroxy N-Desethylamiodarone Glucuronide (3-Hydroxy_MDEA_Glc) (M15) [cytosol] + H+ [cytosol]. Glucuronate transport in via proton symport 3-Hydroxy N-Desethylamiodarone Glucuronide (3-Hydroxy_MDEA_Glc) (M15), periplasmatic, no gene assigned.
- 3-Hydroxy N-Desethylamiodarone (3-Hydroxy_MDEA) (M8) [cytosol] => 3-Hydroxy N-Desethylamiodarone (3-Hydroxy_MDEA) (M8) [periplasm]. beta-glucuronidase reaction product export 3-Hydroxy N-Desethylamiodarone (3-Hydroxy_MDEA) (M8), periplasmatic, no gene assigned.
- 3-Hydroxy N-Desethylamiodarone (3-Hydroxy_MDEA) (M8) [extracellular space] <=> 3-Hydroxy N-Desethylamiodarone (3-Hydroxy_MDEA) (M8) [periplasm]. 3-Hydroxy N-Desethylamiodarone (3-Hydroxy_MDEA) (M8) diffusion extracellular to periplasm, no gene assigned.
- 3-Hydroxymorphinan O-Glucuronide [extracellular space] <=> 3-Hydroxymorphinan O-Glucuronide [periplasm]. 3-Hydroxymorphinan O-Glucuronide diffusion extracellular to periplasm, no gene assigned.
- 3-Hydroxymorphinan O-Glucuronide [periplasm] + H+ [periplasm] => 3-Hydroxymorphinan O-Glucuronide [cytosol] + H+ [cytosol]. Glucuronate transport in via proton symport 3-Hydroxymorphinan O-Glucuronide, periplasmatic, no gene assigned.
- 3-Hydroxymorphinan [cytosol] => 3-Hydroxymorphinan [periplasm]. beta-glucuronidase reaction product export 3-Hydroxymorphinan, periplasmatic, no gene assigned.
- 3-Hydroxymorphinan [extracellular space] <=> 3-Hydroxymorphinan [periplasm]. 3-Hydroxymorphinan diffusion extracellular to periplasm, no gene assigned.
- 4-Aminobutanoate [extracellular space] <=> 4-Aminobutanoate [periplasm]. 4-Aminobutanoate diffusion extracellular to periplasm, no gene assigned.
- 4-Aminobutanoate [periplasm] + H+ [periplasm] => 4-Aminobutanoate [cytosol] + H+ [cytosol]. 4-aminobutyrate reversible transport in via proton symport, irreversible, periplasmatic, no gene assigned.
- 4-Aminobutanoate [cytosol] + L-glutamate [periplasm] <=> 4-Aminobutanoate [periplasm] + L-glutamate [cytosol]. 4-aminobutyrate/glutamate antiport, periplasmatic, no gene assigned.
- 4-Aminobenzoate [extracellular space] <=> 4-Aminobenzoate [periplasm]. 4-Aminobenzoate diffusion extracellular to periplasm, no gene assigned.
- 4-Aminobenzoate [periplasm] + H+ [periplasm] => 4-Aminobenzoate [cytosol] + H+ [cytosol]. 4-aminobenzoic acid transport via proton symport, periplasmatic, no gene assigned.
- 4-Dehydroxytempol 1-O-Glucuronide [extracellular space] <=> 4-Dehydroxytempol 1-O-Glucuronide [periplasm]. 4-Dehydroxytempol 1-O-Glucuronide diffusion extracellular to periplasm, no gene assigned.
- 4-Dehydroxytempol 1-O-Glucuronide [periplasm] + H+ [periplasm] => 4-Dehydroxytempol 1-O-Glucuronide [cytosol] + H+ [cytosol]. Glucuronate transport in via proton symport 4-Dehydroxytempol 1-O-Glucuronide, periplasmatic, no gene assigned.
- 4-Dehydroxytempol [cytosol] => 4-Dehydroxytempol [periplasm]. beta-glucuronidase reaction product export 4-Dehydroxytempol, periplasmatic, no gene assigned.
- 4-Dehydroxytempol [extracellular space] <=> 4-Dehydroxytempol [periplasm]. 4-Dehydroxytempol diffusion extracellular to periplasm, no gene assigned.
- 4-OH-midazolam-glucuronide [extracellular space] <=> 4-OH-midazolam-glucuronide [periplasm]. 4-OH-midazolam-glucuronide diffusion extracellular to periplasm, no gene assigned.
- 4-OH-midazolam-glucuronide [periplasm] + H+ [periplasm] => 4-OH-midazolam-glucuronide [cytosol] + H+ [cytosol]. Glucuronate transport in via proton symport 4-OH-midazolam-glucuronide, periplasmatic, no gene assigned.
- 4-OH-midazolam [cytosol] => 4-OH-midazolam [periplasm]. beta-glucuronidase reaction product export 4-OH-midazolam, periplasmatic, no gene assigned.
- 4-OH-midazolam [extracellular space] <=> 4-OH-midazolam [periplasm]. 4-OH-midazolam diffusion extracellular to periplasm, no gene assigned.
- 4-Hydroxydiclofenac Glucuronide [extracellular space] <=> 4-Hydroxydiclofenac Glucuronide [periplasm]. 4-Hydroxydiclofenac Glucuronide diffusion extracellular to periplasm, no gene assigned.
- 4-Hydroxydiclofenac Glucuronide [periplasm] + H+ [periplasm] => 4-Hydroxydiclofenac Glucuronide [cytosol] + H+ [cytosol]. Glucuronate transport in via proton symport 4-Hydroxydiclofenac Glucuronide, periplasmatic, no gene assigned.
- 4-Hydroxydiclofenac [cytosol] => 4-Hydroxydiclofenac [periplasm]. beta-glucuronidase reaction product export 4-Hydroxydiclofenac, periplasmatic, no gene assigned.
- 4-Hydroxydiclofenac [extracellular space] <=> 4-Hydroxydiclofenac [periplasm]. 4-Hydroxydiclofenac diffusion extracellular to periplasm, no gene assigned.
- 4-Hydroxybenzyl Ketoprofen Glucuronide [extracellular space] <=> 4-Hydroxybenzyl Ketoprofen Glucuronide [periplasm]. 4-Hydroxybenzyl Ketoprofen Glucuronide diffusion extracellular to periplasm, no gene assigned.
- 4-Hydroxybenzyl Ketoprofen Glucuronide [periplasm] + H+ [periplasm] => 4-Hydroxybenzyl Ketoprofen Glucuronide [cytosol] + H+ [cytosol]. Glucuronate transport in via proton symport 4-Hydroxybenzyl Ketoprofen Glucuronide, periplasmatic, no gene assigned.
- 4-Hydroxybenzyl Ketoprofen [cytosol] => 4-Hydroxybenzyl Ketoprofen [periplasm]. beta-glucuronidase reaction product export 4-Hydroxybenzyl Ketoprofen, periplasmatic, no gene assigned.
- 4-Hydroxybenzyl Ketoprofen [extracellular space] <=> 4-Hydroxybenzyl Ketoprofen [periplasm]. 4-Hydroxybenzyl Ketoprofen diffusion extracellular to periplasm, no gene assigned.
- 4-Hydroxy Levamisole Glucuronide [extracellular space] <=> 4-Hydroxy Levamisole Glucuronide [periplasm]. 4-Hydroxy Levamisole Glucuronide diffusion extracellular to periplasm, no gene assigned.
- 4-Hydroxy Levamisole Glucuronide [periplasm] + H+ [periplasm] => 4-Hydroxy Levamisole Glucuronide [cytosol] + H+ [cytosol]. Glucuronate transport in via proton symport 4-Hydroxy Levamisole Glucuronide, periplasmatic, no gene assigned.
- 4-Hydroxy Levamisole (M1) [cytosol] => 4-Hydroxy Levamisole (M1) [periplasm]. beta-glucuronidase reaction product export 4-Hydroxy Levamisole (M1), periplasmatic, no gene assigned.
- 4-Hydroxy Levamisole (M1) [extracellular space] <=> 4-Hydroxy Levamisole (M1) [periplasm]. 4-Hydroxy Levamisole (M1) diffusion extracellular to periplasm, no gene assigned.
- 4-Hydroxymethamphetamine Glucuronide [extracellular space] <=> 4-Hydroxymethamphetamine Glucuronide [periplasm]. 4-Hydroxymethamphetamine Glucuronide diffusion extracellular to periplasm, no gene assigned.
- 4-Hydroxymethamphetamine Glucuronide [periplasm] + H+ [periplasm] => 4-Hydroxymethamphetamine Glucuronide [cytosol] + H+ [cytosol]. Glucuronate transport in via proton symport 4-Hydroxymethamphetamine Glucuronide, periplasmatic, no gene assigned.
- 4-Hydroxymethamphetamine [cytosol] => 4-Hydroxymethamphetamine [periplasm]. beta-glucuronidase reaction product export 4-Hydroxymethamphetamine, periplasmatic, no gene assigned.
- 4-Hydroxymethamphetamine [extracellular space] <=> 4-Hydroxymethamphetamine [periplasm]. 4-Hydroxymethamphetamine diffusion extracellular to periplasm, no gene assigned.
- 4-Hydroxypropranolol Glucuronide [extracellular space] <=> 4-Hydroxypropranolol Glucuronide [periplasm]. 4-Hydroxypropranolol Glucuronide diffusion extracellular to periplasm, no gene assigned.
- 4-Hydroxypropranolol Glucuronide [periplasm] + H+ [periplasm] => 4-Hydroxypropranolol Glucuronide [cytosol] + H+ [cytosol]. Glucuronate transport in via proton symport 4-Hydroxypropranolol Glucuronide, periplasmatic, no gene assigned.
- 4-Hydroxypropanolol [cytosol] => 4-Hydroxypropanolol [periplasm]. beta-glucuronidase reaction product export 4-Hydroxypropanolol, periplasmatic, no gene assigned.
- 4-Hydroxypropanolol [extracellular space] <=> 4-Hydroxypropanolol [periplasm]. 4-Hydroxypropanolol diffusion extracellular to periplasm, no gene assigned.
- 4-Hydroxy Triazolam Glucuronide [extracellular space] <=> 4-Hydroxy Triazolam Glucuronide [periplasm]. 4-Hydroxy Triazolam Glucuronide diffusion extracellular to periplasm, no gene assigned.
- 4-Hydroxy Triazolam Glucuronide [periplasm] + H+ [periplasm] => 4-Hydroxy Triazolam Glucuronide [cytosol] + H+ [cytosol]. Glucuronate transport in via proton symport 4-Hydroxy Triazolam Glucuronide, periplasmatic, no gene assigned.
- 4-Hydroxytriazolam [cytosol] => 4-Hydroxytriazolam [periplasm]. beta-glucuronidase reaction product export 4-Hydroxytriazolam, periplasmatic, no gene assigned.
- 4-Hydroxytriazolam [extracellular space] <=> 4-Hydroxytriazolam [periplasm]. 4-Hydroxytriazolam diffusion extracellular to periplasm, no gene assigned.
- 4-Hydroxyvoriconazole Glucuronide [extracellular space] <=> 4-Hydroxyvoriconazole Glucuronide [periplasm]. 4-Hydroxyvoriconazole Glucuronide diffusion extracellular to periplasm, no gene assigned.
- 4-Hydroxyvoriconazole Glucuronide [periplasm] + H+ [periplasm] => 4-Hydroxyvoriconazole Glucuronide [cytosol] + H+ [cytosol]. Glucuronate transport in via proton symport 4-Hydroxyvoriconazole Glucuronide, periplasmatic, no gene assigned.
- 4-Hydroxyvoriconazole [cytosol] => 4-Hydroxyvoriconazole [periplasm]. beta-glucuronidase reaction product export 4-Hydroxyvoriconazole, periplasmatic, no gene assigned.
- 4-Hydroxyvoriconazole [extracellular space] <=> 4-Hydroxyvoriconazole [periplasm]. 4-Hydroxyvoriconazole diffusion extracellular to periplasm, no gene assigned.
- 5-Aminosalicylic Acid (Mesalamine) [extracellular space] <=> 5-Aminosalicylic Acid (Mesalamine) [periplasm]. 5-aminosalicylic acid (Mesalamine) diffusion extracellular to periplasm, no gene assigned.
- 5-Aminosalicylic Acid (Mesalamine) [periplasm] <=> 5-Aminosalicylic Acid (Mesalamine) [cytosol]. 5-aminosalicylic acid permease, periplasmatic, no gene assigned.
- 5-Fluorouracil [extracellular space] <=> 5-Fluorouracil [periplasm]. 5-Fluorouracil diffusion extracellular to periplasm, no gene assigned.
- 5-Fluorouracil [periplasm] <=> 5-Fluorouracil [cytosol]. 5-Fluorouracil transport via Faciliated Diffusion, periplasmatic, no gene assigned.
- 5-Methyltetrahydrofolate [extracellular space] <=> 5-Methyltetrahydrofolate [periplasm]. 5-Methyltetrahydrofolate diffusion extracellular to periplasm, no gene assigned.
- 5-hydroxy-fluvastatin-glucuronide [extracellular space] <=> 5-hydroxy-fluvastatin-glucuronide [periplasm]. 5-hydroxy-fluvastatin-glucuronide diffusion extracellular to periplasm, no gene assigned.
- 5-hydroxy-fluvastatin-glucuronide [periplasm] + H+ [periplasm] => 5-hydroxy-fluvastatin-glucuronide [cytosol] + H+ [cytosol]. Glucuronate transport in via proton symport 5-hydroxy-fluvastatin-glucuronide, periplasmatic, no gene assigned.
- 5-hydroxy-fluvastatin [cytosol] => 5-hydroxy-fluvastatin [periplasm]. beta-glucuronidase reaction product export 5-hydroxy-fluvastatin, periplasmatic, no gene assigned.
- 5-hydroxy-fluvastatin [extracellular space] <=> 5-hydroxy-fluvastatin [periplasm]. 5-hydroxy-fluvastatin diffusion extracellular to periplasm, no gene assigned.
- 5-Hydroxy-Sulfapyridine-O-Glucuronide [extracellular space] <=> 5-Hydroxy-Sulfapyridine-O-Glucuronide [periplasm]. 5-Hydroxy-Sulfapyridine-O-Glucuronide diffusion extracellular to periplasm, no gene assigned.
- 5-Hydroxy-Sulfapyridine-O-Glucuronide [periplasm] + H+ [periplasm] => 5-Hydroxy-Sulfapyridine-O-Glucuronide [cytosol] + H+ [cytosol]. Glucuronate transport in via proton symport 5-Hydroxy-Sulfapyridine-O-Glucuronide, periplasmatic, no gene assigned.
- 5-Hydroxy-Sulfapyridine [cytosol] => 5-Hydroxy-Sulfapyridine [periplasm]. beta-glucuronidase reaction product export 5-Hydroxy-Sulfapyridine, periplasmatic, no gene assigned.
- 5-Hydroxy-Sulfapyridine [extracellular space] <=> 5-Hydroxy-Sulfapyridine [periplasm]. 5-Hydroxy-Sulfapyridine diffusion extracellular to periplasm, no gene assigned.
- 6-beta-OH-gliclazide-glucuronide [extracellular space] <=> 6-beta-OH-gliclazide-glucuronide [periplasm]. 6-beta-OH-gliclazide-glucuronide diffusion extracellular to periplasm, no gene assigned.
- 6-beta-OH-gliclazide-glucuronide [periplasm] + H+ [periplasm] => 6-beta-OH-gliclazide-glucuronide [cytosol] + H+ [cytosol]. Glucuronate transport in via proton symport 6-beta-OH-gliclazide-glucuronide, periplasmatic, no gene assigned.
- 6-beta-OH-gliclazide [cytosol] => 6-beta-OH-gliclazide [periplasm]. beta-glucuronidase reaction product export 6-beta-OH-gliclazide, periplasmatic, no gene assigned.
- 6-beta-OH-gliclazide [extracellular space] <=> 6-beta-OH-gliclazide [periplasm]. 6-beta-OH-gliclazide diffusion extracellular to periplasm, no gene assigned.
- 6-hydroxy-fluvastatin-glucuronide [extracellular space] <=> 6-hydroxy-fluvastatin-glucuronide [periplasm]. 6-hydroxy-fluvastatin-glucuronide diffusion extracellular to periplasm, no gene assigned.
- 6-hydroxy-fluvastatin-glucuronide [periplasm] + H+ [periplasm] => 6-hydroxy-fluvastatin-glucuronide [cytosol] + H+ [cytosol]. Glucuronate transport in via proton symport 6-hydroxy-fluvastatin-glucuronide, periplasmatic, no gene assigned.
- 6-hydroxy-fluvastatin [cytosol] => 6-hydroxy-fluvastatin [periplasm]. beta-glucuronidase reaction product export 6-hydroxy-fluvastatin, periplasmatic, no gene assigned.
- 6-hydroxy-fluvastatin [extracellular space] <=> 6-hydroxy-fluvastatin [periplasm]. 6-hydroxy-fluvastatin diffusion extracellular to periplasm, no gene assigned.
- 7-beta-OH-gliclazide-glucuronide [extracellular space] <=> 7-beta-OH-gliclazide-glucuronide [periplasm]. 7-beta-OH-gliclazide-glucuronide diffusion extracellular to periplasm, no gene assigned.
- 7-beta-OH-gliclazide-glucuronide [periplasm] + H+ [periplasm] => 7-beta-OH-gliclazide-glucuronide [cytosol] + H+ [cytosol]. Glucuronate transport in via proton symport (in),7-beta-OH-gliclazide-glucuronide, periplasmatic, no gene assigned.
- 7-beta-OH-gliclazide [cytosol] => 7-beta-OH-gliclazide [periplasm]. beta-glucuronidase reaction product export,7-beta-OH-gliclazide, periplasmatic, no gene assigned.
- 7-beta-OH-gliclazide [extracellular space] <=> 7-beta-OH-gliclazide [periplasm]. 7-beta-OH-gliclazide diffusion extracellular to periplasm, no gene assigned.
- 7-Dehydrochenodeoxycholate [extracellular space] <=> 7-Dehydrochenodeoxycholate [periplasm]. 7-Dehydrochenodeoxycholate diffusion extracellular to periplasm, no gene assigned.
- 3alpha,12alpha-Dihydroxy-7-oxo-5beta-cholanate [extracellular space] <=> 3alpha,12alpha-Dihydroxy-7-oxo-5beta-cholanate [periplasm]. 3alpha,12alpha-Dihydroxy-7-oxo-5beta-cholanate diffusion extracellular to periplasm, no gene assigned.
- 3alpha,12alpha-Dihydroxy-7-oxo-5beta-cholanate [periplasm] + H+ [periplasm] <=> 3alpha,12alpha-Dihydroxy-7-oxo-5beta-cholanate [cytosol] + H+ [cytosol]. Bile acid transport, 7-Dehydrocholate, periplasmatic, no gene assigned.
- 7-hydroxy-Efavirenz Glucuronide [extracellular space] <=> 7-hydroxy-Efavirenz Glucuronide [periplasm]. 7-hydroxy-Efavirenz Glucuronide diffusion extracellular to periplasm, no gene assigned.
- 7-hydroxy-Efavirenz Glucuronide [periplasm] + H+ [periplasm] => 7-hydroxy-Efavirenz Glucuronide [cytosol] + H+ [cytosol]. Glucuronate transport in via proton symport 7-hydroxy-Efavirenz Glucuronide, periplasmatic, no gene assigned.
- 7-hydroxy-Efavirenz [cytosol] => 7-hydroxy-Efavirenz [periplasm]. beta-glucuronidase reaction product export 7-hydroxy-Efavirenz, periplasmatic, no gene assigned.
- 7-hydroxy-Efavirenz [extracellular space] <=> 7-hydroxy-Efavirenz [periplasm]. 7-hydroxy-Efavirenz diffusion extracellular to periplasm, no gene assigned.
- 8,14-Dihydroxyefavirenz Glucuronide [extracellular space] <=> 8,14-Dihydroxyefavirenz Glucuronide [periplasm]. 8,14-Dihydroxyefavirenz Glucuronide diffusion extracellular to periplasm, no gene assigned.
- 8,14-Dihydroxyefavirenz Glucuronide [periplasm] + H+ [periplasm] => 8,14-Dihydroxyefavirenz Glucuronide [cytosol] + H+ [cytosol]. Glucuronate transport in via proton symport 8 14-Dihydroxyefavirenz Glucuronide, periplasmatic, no gene assigned.
- 8,14-Dihydroxyefavirenz [cytosol] => 8,14-Dihydroxyefavirenz [periplasm]. beta-glucuronidase reaction product export 8 14-Dihydroxyefavirenz, periplasmatic, no gene assigned.
- 8,14-Dihydroxyefavirenz [extracellular space] <=> 8,14-Dihydroxyefavirenz [periplasm]. 8,14-Dihydroxyefavirenz diffusion extracellular to periplasm, no gene assigned.
- 8-hydroxy-Efavirenz Glucuronide [extracellular space] <=> 8-hydroxy-Efavirenz Glucuronide [periplasm]. 8-hydroxy-Efavirenz Glucuronide diffusion extracellular to periplasm, no gene assigned.
- 8-hydroxy-Efavirenz Glucuronide [periplasm] + H+ [periplasm] => 8-hydroxy-Efavirenz Glucuronide [cytosol] + H+ [cytosol]. Glucuronate transport in via proton symport 8-hydroxy-Efavirenz Glucuronide, periplasmatic, no gene assigned.
- 8-hydroxy-Efavirenz [cytosol] => 8-hydroxy-Efavirenz [periplasm]. beta-glucuronidase reaction product export 8-hydroxy-Efavirenz, periplasmatic, no gene assigned.
- 8-hydroxy-Efavirenz [extracellular space] <=> 8-hydroxy-Efavirenz [periplasm]. 8-hydroxy-Efavirenz diffusion extracellular to periplasm, no gene assigned.
- N-Acetyl-5-Aminosalicylic Acid [cytosol] <=> N-Acetyl-5-Aminosalicylic Acid [periplasm]. N-Acetyl-5-Aminosalicylic Acid permease, periplasmatic, no gene assigned.
- N-Acetyl-5-Aminosalicylic Acid [extracellular space] <=> N-Acetyl-5-Aminosalicylic Acid [periplasm]. N-Acetyl-5-Aminosalicylic Acid diffusion extracellular to periplasm, no gene assigned.
- Acetoacetate [extracellular space] <=> Acetoacetate [periplasm]. acetoacetate diffusion extracellular to periplasm, no gene assigned.
- Acetoacetate [periplasm] + H+ [periplasm] <=> Acetoacetate [cytosol] + H+ [cytosol]. Acetoacetate Transport via Proton Symport, periplasmatic, no gene assigned.
- Acetaldehyde [extracellular space] <=> Acetaldehyde [periplasm]. acetaldehyde diffusion extracellular to periplasm, no gene assigned.
- Acetaldehyde [periplasm] <=> Acetaldehyde [cytosol]. Acetaldehyde Reversible Transport, periplasmatic, no gene assigned.
- N-acetyl-D-glucosamine [extracellular space] <=> N-acetyl-D-glucosamine [periplasm]. N-acetyl-D-glucosamine diffusion extracellular to periplasm, no gene assigned.
- N-acetyl-D-glucosamine [periplasm] + Phosphoenolpyruvate [cytosol] => N-acetyl-D-glucosamine 6-phosphate(2-) [cytosol] + Pyruvate [cytosol]. N-Acetyl-D-glucosamine transport via PEP:Pyr PTS, periplasmatic, no gene assigned.
- N-Acetylisoniazid [cytosol] <=> N-Acetylisoniazid [periplasm]. N-Acetylisoniazid permease, periplasmatic, no gene assigned.
- N-Acetylisoniazid [extracellular space] <=> N-Acetylisoniazid [periplasm]. N-Acetylisoniazid diffusion extracellular to periplasm, no gene assigned.
- Acetaminophen glucuronide [extracellular space] <=> Acetaminophen glucuronide [periplasm]. Acetaminophen glucuronide diffusion extracellular to periplasm, no gene assigned.
- Acetaminophen glucuronide [periplasm] + H+ [periplasm] => Acetaminophen glucuronide [cytosol] + H+ [cytosol]. Glucuronate transport in via proton symport Acetaminophen glucuronide, periplasmatic, no gene assigned.
- Acetaminophen Glucuronide [extracellular space] <=> Acetaminophen Glucuronide [periplasm]. Acetaminophen Glucuronide diffusion extracellular to periplasm, no gene assigned.
- Acetaminophen Glucuronide [periplasm] + H+ [periplasm] => Acetaminophen Glucuronide [cytosol] + H+ [cytosol]. Glucuronate transport in via proton symport Acetaminophen Glucuronide, periplasmatic, no gene assigned.
- acetaminophen/ paracetamol [cytosol] => acetaminophen/ paracetamol [periplasm]. beta-glucuronidase reaction product export Acetaminophen, periplasmatic, no gene assigned.
- acetaminophen/ paracetamol [extracellular space] <=> acetaminophen/ paracetamol [periplasm]. acetaminophen/ paracetamol diffusion extracellular to periplasm, no gene assigned.
- Acetyl 4-Aminobenzoylglycine Glucuronide [extracellular space] <=> Acetyl 4-Aminobenzoylglycine Glucuronide [periplasm]. Acetyl 4-Aminobenzoylglycine Glucuronide diffusion extracellular to periplasm, no gene assigned.
- Acetyl 4-Aminobenzoylglycine Glucuronide [periplasm] + H+ [periplasm] => Acetyl 4-Aminobenzoylglycine Glucuronide [cytosol] + H+ [cytosol]. Glucuronate transport in via proton symport Acetyl 4-Aminobenzoylglycine Glucuronide, periplasmatic, no gene assigned.
- Acetyl 4-Aminobenzoylglycine [cytosol] => Acetyl 4-Aminobenzoylglycine [periplasm]. beta-glucuronidase reaction product export Acetyl 4-Aminobenzoylglycine, periplasmatic, no gene assigned.
- Acetyl 4-Aminobenzoylglycine [extracellular space] <=> Acetyl 4-Aminobenzoylglycine [periplasm]. Acetyl 4-Aminobenzoylglycine diffusion extracellular to periplasm, no gene assigned.
- Acetate [extracellular space] <=> Acetate [periplasm]. acetate diffusion extracellular to periplasm, no gene assigned.
- Acetate [periplasm] <=> Acetate [cytosol]. acetate transporter, periplasmatic, no gene assigned.
- Adenosine [extracellular space] <=> Adenosine [periplasm]. Adenosine diffusion extracellular to periplasm, no gene assigned.
- Adenosine [periplasm] + H+ [periplasm] <=> Adenosine [cytosol] + H+ [cytosol]. Adenosine Transport Cnt3, periplasmatic, no gene assigned.
- Adenosylcobalamin [extracellular space] <=> Adenosylcobalamin [periplasm]. Adenosylcobalamin diffusion extracellular to periplasm, no gene assigned.
- Adenosylcobalamin [periplasm] + ATP [cytosol] + H2O [cytosol] => Adenosylcobalamin [cytosol] + ADP [cytosol] + H+ [cytosol] + phosphate [cytosol]. Adenosylcobalamin transport via ABC system, periplasmatic, no gene assigned.
- Adenosylcobalamin [cytosol] => Adenosylcobalamin [periplasm]. Release of B12 by SIMPle Diffusion, periplasmatic, no gene assigned.
- 2-Oxoglutarate [extracellular space] <=> 2-Oxoglutarate [periplasm]. 2-Oxoglutarate diffusion extracellular to periplasm, no gene assigned.